Propanoate metabolism in Escherichia coli BCE011 MS 01
Subsystem of AGORA2 Escherichia coli BCE011 MS 01, a genome-scale metabolic model of Escherichia coli BCE011 MS 01, version 2.01. It holds 16 reactions and 28 genes.

1. 2-Hydroxybutyrate:NAD+ Oxidoreductase, EC 1.1.1.27
   2-Hydroxybutyrate + NAD+ <=> 2-Oxobutanoate + H+ + NADH  (cytosol)
   Genes: ECBCE011MS01_RS19045

2. 2-Oxobutanoate formate lyase, EC 2.3.1.54
   2-Oxobutanoate + CoA => Formate + Propanoyl-CoA  (cytosol)
   Genes: (ECBCE011MS01_RS04260 or ECBCE011MS01_RS25910 or ECBCE011MS01_RS16535 or ECBCE011MS01_RS20785) or ECBCE011MS01_RS16535

3. 2-Methylcitrate Synthase, EC 2.3.3.5
   H2O + Oxaloacetate + Propanoyl-CoA => 2-methylcitrate(3-) + CoA + H+  (cytosol)
   Genes: (WP_001285927.1 or ECBCE011MS01_RS01785) or ECBCE011MS01_RS21100

4. 2-methylcitrate dehydratase, EC 4.2.1.79
   2-methylcitrate(3-) => (Z)-but-2-ene-1,2,3-tricarboxylate + H2O  (cytosol)
   Genes: WP_001412665.1 or ECBCE011MS01_RS01790

5. 2-methylisocitrate dehydratase, EC 4.2.1.99
   (Z)-but-2-ene-1,2,3-tricarboxylate + H2O => (2S,3R)-3-hydroxybutane-1,2,3-tricarboxylate  (cytosol)

6. methylisocitrate lyase, EC 4.1.3.30
   (2S,3R)-3-hydroxybutane-1,2,3-tricarboxylate <=> Pyruvate + Succinate  (cytosol)
   Genes: ECBCE011MS01_RS01780 or WP_001412663.1

7. Malonyl CoA pyruvate carboxytransferase
   Malonyl-CoA + Pyruvate <=> Acetyl-CoA + Oxaloacetate  (cytosol)
   Genes: ECBCE011MS01_RS22335

8. S 2 Methyl 3 oxopropanoyl CoA pyruvate carboxyltransferase
   (S)-methylmalonyl-CoA(5-) + Pyruvate <=> Oxaloacetate + Propanoyl-CoA  (cytosol)
   Genes: ECBCE011MS01_RS22335

9. Propanoyl-CoA:acetyl-CoA C-acyltransferase
   choloyl-CoA(4-) + Propanoyl-CoA <=> 3alpha,7alpha,12alpha-trihydroxy-24-oxo-5beta-cholestan-26-oyl-CoA(4-) + CoA  (cytosol)
   Genes: WP_001335915.1 or ECBCE011MS01_RS01830

10. Phosphate acetyltransferase, EC 2.3.1.8
   phosphate + Propanoyl-CoA => CoA + Propanoyl phosphate  (cytosol)
   Genes: ECBCE011MS01_RS11960 or WP_000086722.1

11. Propionate kinase, EC 2.7.2.1
   ADP + Propanoyl phosphate <=> ATP + Propionate  (cytosol)
   Genes: WP_001413598.1 or ECBCE011MS01_RS11955

12. Acetate Coenzyme A Ligase (ADP-Forming), EC 6.2.1.13
   ATP + CoA + Propionate => ADP + phosphate + Propanoyl-CoA  (cytosol)
   Genes: unknown gene and (ECBCE011MS01_RS21405 or WP_000078239.1)

13. 3-Hydroxypropionate Dehydrogenase, EC 1.1.1.59
   3-hydroxypropionate + NAD+ <=> H+ + 3-oxopropanoate + NADH  (cytosol)
   Genes: ECBCE011MS01_RS07780

14. 3-Oxopropanoate:NADP+ oxidoreductase (decarboxylating, CoA-acetylating)
   CoA + 3-oxopropanoate + NADP+ <=> H+ + Malonyl-CoA + NADPH  (cytosol)
   Genes: WP_000799956.1 or ECBCE011MS01_RS18150

15. Acetoacetyl Coenzyme A:Acetate Coa-Transferase, EC 6.2.1.16
   Acetoacetate + ATP + CoA => Acetoacetyl-CoA + AMP + Diphosphate  (cytosol)
   Genes: (WP_001295492.1 or ECBCE011MS01_RS09340) and unknown gene

16. Methylmalonyl-CoA mutase, EC 5.4.99.2
   Succinyl-CoA <=> (R)-methylmalonyl-CoA(5-)  (cytosol)
   Genes: ECBCE011MS01_RS15025 or WP_000073223.1